Cardiolipin Biosynthesis CL(a-13:0/i-18:0/i-24:0/i-16:0)[rac] (SMP0460967)

Organism: Homo sapiens
Category: Metabolite Pathway / Metabolic

Summary
Cardiolipin (CL) is an important component of the inner mitochondrial membrane where it constitutes about 20% of the total lipid composition. It is essential for the optimal function of numerous enzymes that are involved in mitochondrial energy metabolism (Wikipedia). Cardiolipin biosynthesis occurs mainly in the mitochondria, but there also exists an alternative synthesis route for CDP-diacylglycerol that takes place in the endoplasmic reticulum. This second route may supplement this pathway. All membrane-localized enzymes are coloured dark green in the image. First, dihydroxyacetone phosphate (or glycerone phosphate) from glycolysis is used by the cytosolic enzyme glycerol-3-phosphate dehydrogenase [NAD(+)] to synthesize sn-glycerol 3-phosphate. Second, the mitochondrial outer membrane enzyme glycerol-3-phosphate acyltransferase esterifies an acyl-group to the sn-1 position of sn-glycerol 3-phosphate to form 1-acyl-sn-glycerol 3-phosphate (lysophosphatidic acid or LPA). Third, the enzyme 1-acyl-sn-glycerol-3-phosphate acyltransferase converts LPA into phosphatidic acid (PA or 1,2-diacyl-sn-glycerol 3-phosphate) by esterifying an acyl-group to the sn-2 position of the glycerol backbone. PA is then transferred to the inner mitochondrial membrane to continue cardiolipin synthesis. Fourth, magnesium-dependent phosphatidate cytidylyltransferase catalyzes the conversion of PA into CDP-diacylglycerol. Fifth, CDP-diacylglycerol--glycerol-3-phosphate 3-phosphatidyltransferase synthesizes phosphatidylglycerophosphate (PGP). Sixth, phosphatidylglycerophosphatase and protein-tyrosine phosphatase dephosphorylates PGP to form phosphatidylglycerol (PG). Last, cardiolipin synthase catalyzes the synthesis of cardiolipin by transferring a phosphatidyl group from a second CDP-diacylglycerol to PG. It requires a divalent metal cation cofactor.

Reactions among these elements
1. Dihydroxyacetone phosphate + NADH => Glycerol 3-phosphate + NAD; enzyme: Glycerol-3-phosphate dehydrogenase [NAD(+)], cytoplasmic (GPD1)
2. Anteisotridecanoyl-CoA + Glycerol 3-phosphate => Coenzyme A + LysoPA(a-13:0/0:0); enzyme: Glycerol-3-phosphate acyltransferase (GPAM)
3. LysoPA(a-13:0/0:0) + Isooctadecanoyl-CoA => PA(a-13:0/i-18:0) + Coenzyme A; enzyme: 1-Acyl-sn-glycerol-3-phosphate acyltransferase epsilon (AGPAT5)
4. Cytidine triphosphate + PA(a-13:0/i-18:0) => Pyrophosphate + CDP-DG(a-13:0/i-18:0); enzyme: Phosphatidate cytidylyltransferase 2 (CDS2)
5. CDP-DG(a-13:0/i-18:0) + Glycerol 3-phosphate => PGP(a-13:0/i-18:0) + Cytidine monophosphate; enzyme: CDP-diacylglycerol--glycerol-3-phosphate 3-phosphatidyltransferase, mitochondrial (PGS1)

Proteins
Glycerol-3-phosphate dehydrogenase [NAD(+)], cytoplasmic (GPD1, P21695); 1-Acyl-sn-glycerol-3-phosphate acyltransferase epsilon (AGPAT5, Q9NUQ2); Phosphatidate cytidylyltransferase 2 (CDS2, O95674); CDP-diacylglycerol--glycerol-3-phosphate 3-phosphatidyltransferase, mitochondrial (PGS1, Q32NB8); Phosphatidylglycerophosphatase and protein-tyrosine phosphatase 1 (PTPMT1, Q8WUK0); Cardiolipin synthase (CRLS1, Q9UJA2); Glycerol-3-phosphate acyltransferase

Genes in the diagram
GPAM

Metabolites
Anteisotridecanoyl-CoA; CDP-DG(a-13:0/i-18:0); CDP-DG(i-24:0/i-16:0); Coenzyme A; Cytidine monophosphate; Cytidine triphosphate; Dihydroxyacetone phosphate; Glycerol 3-phosphate; Hydrogen Ion; Isooctadecanoyl-CoA; LysoPA(a-13:0/0:0); NAD; NADH; PA(a-13:0/i-18:0); PG(16:0/16:0); PGP(a-13:0/i-18:0); Phosphate; Pyrophosphate; Water

References
PMID 16678169, PMID 21173190, PMID 22409430, PMID 18238778, PMID 16460752, PMID 24549054, PMID 7772607, PMID 14702039, PMID 17974005